One subsystem of AGORA 1.03 Lactobacillus gastricus PS3, a genome-scale metabolic model of Lactobacillus gastricus PS3: 14 reactions and 9 genes.

- ATP + Dihydropteroate + L-glutamate(1-) => ADP + 7,8-Dihydrofolate + H+ + phosphate in the cytosol. dihydrofolate synthase (EC 6.3.2.12, 6.3.2.17), encoded by 1144300.3.peg.1890.
- 7,8-Dihydrofolate + NADP+ <=> Folate + NADPH in the cytosol. dihydrofolate reductase, encoded by g.24613.CDS.838.
- 7,8-Dihydrofolate + H+ + NADPH <=> NADP+ + 5,6,7,8-Tetrahydrofolate in the cytosol. Dihydrofolate Reductase (EC 1.5.1.3), encoded by 1144300.3.peg.53.
- ATP + 4 L-glutamate(1-) + 5,6,7,8-Tetrahydrofolate => pentaglutamyl folate (THF) + ADP + 3 H2O + H+ + phosphate in the cytosol. Folylpolyglutamate Synthetase, encoded by 1144300.3.peg.1890.
- ATP + L-glutamate(1-) + 5,6,7,8-Tetrahydrofolate => ADP + H+ + phosphate + Tetrahydrofolyl-[Glu](2) in the cytosol. TetrahydrofolateL-glutamate gamma-ligase (ADP-forming) (EC 6.3.2.17), encoded by g.24613.CDS.1864 and g.24613.CDS.1864.
- ATP + Formate + 5,6,7,8-Tetrahydrofolate => 10-Formyltetrahydrofolate + ADP + phosphate in the cytosol. Formate-Tetrahydrofolate Ligase, encoded by g.24613.CDS.1355.
- 10-Formyltetrahydrofolate + ATP + 4 L-glutamate(1-) => 10-formyltetrahydrofolate-[Glu](5) + ADP + 3 H2O + H+ + phosphate in the cytosol. Folylpolyglutamate Synthetase (10Fthf), encoded by g.24613.CDS.1864 and g.24613.CDS.1864.
- H2O + 5,10-Methenyltetrahydrofolate <=> 10-Formyltetrahydrofolate + H+ in the cytosol. Methenyltetrahydrofolate Cyclohydrolase (EC 1.5.1.15, 3.5.4.9), encoded by g.24613.CDS.1355 or (g.24613.CDS.517 and g.24613.CDS.517).
- 5-Formiminotetrahydrofolate + L-glutamate(1-) <=> N-Formimidoyl-L-glutamate + H+ + 5,6,7,8-Tetrahydrofolate in the cytosol. Glutamate formiminotransferase (EC 2.1.2.5) @ Glutamate formyltransferase, encoded by g.24613.CDS.1535.
- Glycine + NAD+ + 5,6,7,8-Tetrahydrofolate => CO2 + 5,10-Methylenetetrahydrofolate + NADH + Ammonium in the cytosol. Glycine Cleavage System (EC 1.4.4.2, 1.8.1.4, 2.1.2.10), encoded by g.24613.CDS.1015.
- 5-Methyltetrahydrofolate + NADP+ <=> 2 H+ + 5,10-Methylenetetrahydrofolate + NADPH in the cytosol. methylenetetrahydrofolate reductase NADPH2, encoded by unknown gene.
- 5,10-Methylenetetrahydrofolate + NADP+ <=> 5,10-Methenyltetrahydrofolate + NADPH in the cytosol. Methylenetetrahydrofolate Dehydrogenase (NADP) (EC 1.5.1.5), encoded by g.24613.CDS.517 and g.24613.CDS.517.
- 5-formyltetrahydrofolate(2-) + H+ <=> H2O + 5,10-Methenyltetrahydrofolate in the cytosol. aminomethyltransferase, encoded by g.24613.CDS.1015.
- 5-formyltetrahydrofolate(2-) + ATP => ADP + 5,10-Methenyltetrahydrofolate + phosphate in the cytosol. 5-Formethyltetrahydrofolate Cyclo-Ligase (EC 6.3.3.2), encoded by g.24613.CDS.924.

Genes: g.24613.CDS.838, 1144300.3.peg.53, 1144300.3.peg.1890, g.24613.CDS.1015, g.24613.CDS.1864, g.24613.CDS.924, g.24613.CDS.1355, g.24613.CDS.1535, g.24613.CDS.517

Subsystem: Folate metabolism